One subsystem of Acidaminococcus intestini RyC MR95 (petemeng/metagenomics-best-practices), a genome-scale metabolic model of Acidaminococcus intestini: 5 reactions and 4 genes.
The model file names no subsystems; reactions are grouped by the subsystem or pathway that their identifiers have in BiGG, VMH, KEGG or MetaCyc, so a group may be only a fragment of its pathway.

reaction | equation | compartment | EC | gene rule | PMID
fumarate reductase | Fumarate + Ubiquinol-8 → Ubiquinone-8 + Succinate | cytosol | 1.3.99.1 | - | -
D-lactate dehydrogenase | D-lactate + Ubiquinone-8 → Pyruvate + Ubiquinol-8 | cytosol | 1.1.2.4 | 568816.8.peg.1184 | -
L-Lactate dehydrogenase (ubiquinone) | L-lactate + Ubiquinone-8 → Pyruvate + Ubiquinol-8 | cytosol | 1.1.2.3 | 568816.8.peg.2385 or 568816.8.peg.498 or 568816.8.peg.815 | -
L-Lactate dehydrogenase (menaquinone) | L-lactate + Menaquinone 8 → Menaquinol 8 + Pyruvate | cytosol | 1.1.2.3 | 568816.8.peg.2385 or 568816.8.peg.498 or 568816.8.peg.815 | -
succinate dehyrdogenase | FADH2 + Ubiquinone-8 ⇌ FAD + Ubiquinol-8 | cytosol | 1.3.99.1 | - | -

Subsystem: Oxidative Phosphorylation